One subsystem of Model Exported from COBRA Toolbox (emilpaulitz/PCM), a genome-scale metabolic model of Arabidopsis thaliana: 13 reactions and 52 genes.

1. 1-(5-phospho-D-ribosyl)-ATP:diphosphate phospho-alpha-D-ribosyl-transferase, EC 2.4.2.17
   Diphosphate, Pyrophosphate + 1-(5-Phospho-D-ribosyl)-ATP <-> Adenosine 5-triphosphate + 6 H+, proton + 5-Phosphoribosyl 1-pyrophosphate  (chloroplast)
   Genes: ATP-PRT2 [AT1G09795] or ATP-PRT1 [AT1G58080] or lcl_NC_003070.9_prot_NP_176105.1_8576 or lcl_NC_003070.9_prot_NP_563853.1_1841

2. L-histidinol:NAD+ oxidoreductase, EC 1.1.1.23
   NAD+ + L-histidinol <-> NADH + H+, proton + L-histidinal  (chloroplast)
   Genes: lcl_NC_003076.8_prot_NP_568981.2_10233 or lcl_NC_003076.8_prot_NP_851260.1_10234

3. 5-Amino-2-oxopentanoate:2-oxoglutarate aminotransferase, EC 2.6.1.9
   alpha-Ketoglutarate, 2-Oxoglutarate + H+, proton + L-Histidinol phosphate <-> Glutamate + 3-(Imidazol-4-yl)-2-oxopropyl phosphate  (chloroplast)
   Genes: HISN6B [AT1G71920] or HPA1 [AT5G10330] or lcl_NC_003070.9_prot_NP_001117584.1_10954 or lcl_NC_003070.9_prot_NP_001154467.1_10955 or lcl_NC_003070.9_prot_NP_001319364.1_10953 or lcl_NC_003070.9_prot_NP_001321653.1_10956 or lcl_NC_003070.9_prot_NP_001321654.1_10957 or lcl_NC_003070.9_prot_NP_177337.1_10952 or lcl_NC_003076.8_prot_NP_001031867.1_1717 or lcl_NC_003076.8_prot_NP_001078564.1_1719 or lcl_NC_003076.8_prot_NP_001318526.1_1718 or lcl_NC_003076.8_prot_NP_001330915.1_1723 or lcl_NC_003076.8_prot_NP_001330916.1_1722 or lcl_NC_003076.8_prot_NP_001330917.1_1720 or lcl_NC_003076.8_prot_NP_001330918.1_1721 or lcl_NC_003076.8_prot_NP_568226.1_1716

4. L-histidinal:NAD+ oxidoreductase, EC 1.1.1.23
   H2O, water + NAD+ + L-histidinal -> NADH + H+, proton + L-Histidine  (chloroplast)
   Genes: lcl_NC_003076.8_prot_NP_568981.2_10233 or lcl_NC_003076.8_prot_NP_851260.1_10234

5. S-adenosyl-L-methionine:L-histidine N-methyltransferase, EC 2.1.1.-
   S-Adenosylmethionine + L-Histidine -> Adenosylhomocysteine + H+, proton + N(pi)-Methyl-L-histidine  (chloroplast)
   Genes: lcl_NC_003070.9_prot_NP_176677.1_9717 or lcl_NC_003074.8_prot_NP_001118564.1_559 or lcl_NC_003074.8_prot_NP_187028.1_558 or lcl_NC_003074.8_prot_NP_191900.1_9444 or lcl_NC_003074.8_prot_NP_850507.1_560 or lcl_NC_003076.8_prot_NP_001078599.1_3057 or lcl_NC_003076.8_prot_NP_001078611.1_3630 or lcl_NC_003076.8_prot_NP_197294.1_3058 or lcl_NC_003076.8_prot_NP_197598.2_3631
   Note: Imported from aragem model, gpr from Uniprot

6. L-histidine carboxy-lyase (histamine-forming), EC 4.1.1.22
   L-Histidine -> CO2, carbon dioxide + Histamine  (chloroplast)
   Genes: Potri.002G069800 or Potri.005G190500
   Note: Evidence and GPR from Uniprot or BRENDA

7. L-histidinol-phosphate phosphohydrolase, EC 3.1.3.15
   H2O, water + L-Histidinol phosphate -> Orthophosphate + 2 H+, proton + L-histidinol  (chloroplast)
   Genes: lcl_NC_003075.7_prot_NP_001320164.1_7238 or lcl_NC_003075.7_prot_NP_195623.3_7237

8. D-erythro-1-(Imidazol-4-yl)glycerol 3-phosphate hydro-lyase, EC 4.2.1.19
   D-erythro-1-(Imidazol-4-yl)glycerol 3-phosphate -> H2O, water + 3-(Imidazol-4-yl)-2-oxopropyl phosphate  (chloroplast)
   Genes: IGPD [AT3G22425] or HISN5B [AT4G14910] or lcl_NC_003074.8_prot_NP_850624.1_4202 or lcl_NC_003074.8_prot_NP_850625.1_4201 or lcl_NC_003075.7_prot_NP_001078391.1_2368 or lcl_NC_003075.7_prot_NP_001190734.1_2366 or lcl_NC_003075.7_prot_NP_567448.1_2367

9. Phosphoribosyl-ATP pyrophosphohydrolase, EC 3.6.1.31
   H2O, water + 1-(5-Phospho-D-ribosyl)-ATP -> Diphosphate, Pyrophosphate + 3 H+, proton + Phosphoribosyl-AMP  (chloroplast)
   Genes: AT-IE [AT1G31860] or lcl_NC_003070.9_prot_NP_001322576.1_5768 or lcl_NC_003070.9_prot_NP_001322577.1_5769 or lcl_NC_003070.9_prot_NP_174469.1_5767

10. 1-(5-phospho-D-ribosyl)-AMP 1,6-hydrolase, EC 3.5.4.19
   H2O, water + Phosphoribosyl-AMP -> 5-(5-Phospho-D-ribosylaminoformimino)-1-(5-phosphoribosyl)-imidazole-4-carboxamide  (chloroplast)
   Genes: AT-IE [AT1G31860] or lcl_NC_003070.9_prot_NP_001322576.1_5768 or lcl_NC_003070.9_prot_NP_001322577.1_5769 or lcl_NC_003070.9_prot_NP_174469.1_5767

11. N-(5'-phospho-D-ribosylformimino)-5-amino-1- (5''-phospho-D-ribosyl)-4-imidazolecarboxamide ketol-isomerase;, EC 5.3.1.16
   5-(5-Phospho-D-ribosylaminoformimino)-1-(5-phosphoribosyl)-imidazole-4-carboxamide -> N-(5'-Phospho-D-1'-ribulosylformimino)-5-amino-1-(5''-phospho-D-ribosyl)-4-imidazolecarboxamide  (chloroplast)
   Genes: lcl_NC_003071.7_prot_NP_181165.1_5230

12. 5-[(5-phospho-1-deoxy-D-ribulos-1-ylamino)methylideneamino]-1-(5-phospho-beta-D-ribosyl)imidazole-4-carboxamide D-erythro-1-(imidazol-4-yl)glycerol 3-phosphate-lyase (L-glutamine-hydrolysing; 5-amino-1-(5-phospho-beta-D-ribosyl)imidazole-4-carboxamide-forming), EC 4.3.2.10
   Glutamine + N-(5'-Phospho-D-1'-ribulosylformimino)-5-amino-1-(5''-phospho-D-ribosyl)-4-imidazolecarboxamide -> Glutamate + 3 H+, proton + D-erythro-1-(Imidazol-4-yl)glycerol 3-phosphate + 5-amino-1-(5-phospho-D-ribosyl)imidazole-4-carboxamide  (chloroplast)
   Genes: lcl_NC_003075.7_prot_NP_194420.1_4860

13. imidazole acetaldehyde:NAD+ oxidoreductase, EC 1.2.1.3
   H2O, water + NAD+ + Imidazole-4-acetaldehyde -> NADH + H+, proton + Imidazole-4-acetate  (chloroplast)
   Genes: lcl_NC_003075.7_prot_NP_001329319.1_6329 or lcl_NC_003075.7_prot_NP_001329320.1_6328 or lcl_NC_003075.7_prot_NP_567962.1_6326 or lcl_NC_003075.7_prot_NP_974679.1_6327
   Note: Imported from aragem model, gpr from Uniprot

Genes: ATP-PRT2, ATP-PRT1, lcl_NC_003070.9_prot_NP_176105.1_8576, lcl_NC_003070.9_prot_NP_563853.1_1841, lcl_NC_003076.8_prot_NP_568981.2_10233, lcl_NC_003076.8_prot_NP_851260.1_10234, lcl_NC_003075.7_prot_NP_001320164.1_7238, lcl_NC_003075.7_prot_NP_195623.3_7237, HISN6B, HPA1, lcl_NC_003070.9_prot_NP_001117584.1_10954, lcl_NC_003070.9_prot_NP_001154467.1_10955, lcl_NC_003070.9_prot_NP_001319364.1_10953, lcl_NC_003070.9_prot_NP_001321653.1_10956, lcl_NC_003070.9_prot_NP_001321654.1_10957, lcl_NC_003070.9_prot_NP_177337.1_10952, lcl_NC_003076.8_prot_NP_001031867.1_1717, lcl_NC_003076.8_prot_NP_001078564.1_1719, lcl_NC_003076.8_prot_NP_001318526.1_1718, lcl_NC_003076.8_prot_NP_001330915.1_1723, lcl_NC_003076.8_prot_NP_001330916.1_1722, lcl_NC_003076.8_prot_NP_001330917.1_1720, lcl_NC_003076.8_prot_NP_001330918.1_1721, lcl_NC_003076.8_prot_NP_568226.1_1716, IGPD, HISN5B, lcl_NC_003074.8_prot_NP_850624.1_4202, lcl_NC_003074.8_prot_NP_850625.1_4201, lcl_NC_003075.7_prot_NP_001078391.1_2368, lcl_NC_003075.7_prot_NP_001190734.1_2366, lcl_NC_003075.7_prot_NP_567448.1_2367, AT-IE, lcl_NC_003070.9_prot_NP_001322576.1_5768, lcl_NC_003070.9_prot_NP_001322577.1_5769, lcl_NC_003070.9_prot_NP_174469.1_5767, lcl_NC_003075.7_prot_NP_194420.1_4860, lcl_NC_003071.7_prot_NP_181165.1_5230, lcl_NC_003070.9_prot_NP_176677.1_9717, lcl_NC_003074.8_prot_NP_001118564.1_559, lcl_NC_003074.8_prot_NP_187028.1_558, lcl_NC_003074.8_prot_NP_191900.1_9444, lcl_NC_003074.8_prot_NP_850507.1_560, lcl_NC_003076.8_prot_NP_001078599.1_3057, lcl_NC_003076.8_prot_NP_001078611.1_3630, lcl_NC_003076.8_prot_NP_197294.1_3058, lcl_NC_003076.8_prot_NP_197598.2_3631, lcl_NC_003075.7_prot_NP_001329319.1_6329, lcl_NC_003075.7_prot_NP_001329320.1_6328, lcl_NC_003075.7_prot_NP_567962.1_6326, lcl_NC_003075.7_prot_NP_974679.1_6327, Potri.002G069800, Potri.005G190500

Subsystem: Histidine metabolism